Pathway: Biosynthesis of nucleotide sugars - Martes martes (European pine marten)
KEGG pathway mmaq01250
Organism: Martes martes (European pine marten)
Projected from a reference pathway through KEGG orthologs, so not all of it need apply to this organism.
Only part of this genome's gene assignments is listed here.
Class: Pathway map

## UDP-Glc biosynthesis, Glc => UDP-Glc (module M00549, complete in this genome)
1) alpha-D-Glucose => alpha-D-Glucose 6-phosphate. ATP + alpha-D-Glucose <=> ADP + alpha-D-Glucose 6-phosphate (R01786, EC 2.7.1.1). Catalysed by hexokinase: HK3 (308343721), HK2 (308348827), HK1 (308355307), HKDC1 (308355308).
2) alpha-D-Glucose 6-phosphate => D-Glucose 1-phosphate. D-Glucose 1-phosphate <=> alpha-D-Glucose 6-phosphate (R00959, EC 5.4.2.2). Catalysed by phosphoglucomutase: PGM1 (308342291).
3) D-Glucose 1-phosphate => UDP-glucose. Reaction R00289.

## Further reactions
* UDP-N-acetyl-alpha-D-glucosamine => N-Acetyl-D-mannosamine. UDP-N-acetyl-alpha-D-glucosamine + H2O <=> N-Acetyl-D-mannosamine + UDP (R00414, EC 3.2.1.183). Catalysed by bifunctional UDP-N-acetylglucosamine 2-epimerase / N-acetylmannosamine kinase: GNE (308353719).
* N-Acetyl-D-mannosamine => N-Acetyl-D-mannosamine 6-phosphate. ATP + N-Acetyl-D-mannosamine <=> ADP + N-Acetyl-D-mannosamine 6-phosphate (R02705, EC 2.7.1.60). Catalysed by bifunctional UDP-N-acetylglucosamine 2-epimerase / N-acetylmannosamine kinase: GNE.
* N-Acetyl-alpha-D-glucosamine 1-phosphate => UDP-N-acetyl-alpha-D-glucosamine. UTP + N-Acetyl-alpha-D-glucosamine 1-phosphate <=> Diphosphate + UDP-N-acetyl-alpha-D-glucosamine (R00416, EC 2.7.7.23). Catalysed by UDP-N-acetylglucosamine/UDP-N-acetylgalactosamine diphosphorylase: UAP1L1 (308353805), UAP1 (308355508).
* GDP-mannose => GDP-4-dehydro-6-deoxy-D-mannose. GDP-mannose <=> GDP-4-dehydro-6-deoxy-D-mannose + H2O (R00888, EC 4.2.1.47). Catalysed by GDPmannose 4,6-dehydratase: GMDS (308344086).
* N-Acetyl-alpha-D-galactosamine 1-phosphate => UDP-N-acetyl-D-galactosamine. UTP + N-Acetyl-alpha-D-galactosamine 1-phosphate <=> Diphosphate + UDP-N-acetyl-D-galactosamine (R10183, EC 2.7.7.83). Catalysed by UDP-N-acetylglucosamine/UDP-N-acetylgalactosamine diphosphorylase: UAP1L1, UAP1.
* UDP-glucose => UDP-glucuronate. UDP-glucose + H2O + 2 NAD+ <=> UDP-glucuronate + 2 NADH + 2 H+ (R00286, EC 1.1.1.22). Catalysed by UDPglucose 6-dehydrogenase: UGDH (308338557).
* D-Mannose => D-Mannose 6-phosphate. ATP + D-Mannose <=> ADP + D-Mannose 6-phosphate (R01326, EC 2.7.1.1). Catalysed by hexokinase: HK3, HK2, HK1, HKDC1.
* UDP-glucose <=> UDP-alpha-D-galactose (R00291, EC 5.1.3.2). Catalysed by UDP-glucose 4-epimerase: GALE (308342113).
* L-Fucose 1-phosphate => GDP-L-fucose. GTP + L-Fucose 1-phosphate <=> Diphosphate + GDP-L-fucose (R01951, EC 2.7.7.30). Catalysed by fucose-1-phosphate guanylyltransferase: FPGT (308341473).
* D-Fructose => D-Fructose 6-phosphate. ATP + D-Fructose <=> ADP + D-Fructose 6-phosphate (R00760, EC 2.7.1.1). Catalysed by hexokinase: HK3, HK2, HK1, HKDC1.
* D-Glucosamine => D-Glucosamine 6-phosphate. ATP + D-Glucosamine <=> ADP + D-Glucosamine 6-phosphate (R01961, EC 2.7.1.1). Catalysed by hexokinase: HK3, HK2, HK1, HKDC1.

## Modules complete in this genome
* UDP-Glc biosynthesis, Glc => UDP-Glc (M00549)
* UDP-GlcNAc biosynthesis, GlcNAc => UDP-GlcNAc (M01003)
* GDP-Man biosynthesis, Man => GDP-Man (M01015)
